Cardiolipin Biosynthesis CL(18:2(9Z,12Z)/18:1(9Z)/20:5(5Z,8Z,11Z,14Z,17Z)/22:5(7Z,10Z,13Z,16Z,19Z)) (SMP0657435)

Organism: Rattus norvegicus
Category: Metabolite Pathway / Metabolic

Summary
Cardiolipin (CL) is an important component of the inner mitochondrial membrane where it constitutes about 20% of the total lipid composition. It is essential for the optimal function of numerous enzymes that are involved in mitochondrial energy metabolism (Wikipedia). Cardiolipin biosynthesis occurs mainly in the mitochondria, but there also exists an alternative synthesis route for CDP-diacylglycerol that takes place in the endoplasmic reticulum. This second route may supplement this pathway. All membrane-localized enzymes are coloured dark green in the image. First, dihydroxyacetone phosphate (or glycerone phosphate) from glycolysis is used by the cytosolic enzyme glycerol-3-phosphate dehydrogenase [NAD(+)] to synthesize sn-glycerol 3-phosphate. Second, the mitochondrial outer membrane enzyme glycerol-3-phosphate acyltransferase esterifies an acyl-group to the sn-1 position of sn-glycerol 3-phosphate to form 1-acyl-sn-glycerol 3-phosphate (lysophosphatidic acid or LPA). Third, the enzyme 1-acyl-sn-glycerol-3-phosphate acyltransferase converts LPA into phosphatidic acid (PA or 1,2-diacyl-sn-glycerol 3-phosphate) by esterifying an acyl-group to the sn-2 position of the glycerol backbone. PA is then transferred to the inner mitochondrial membrane to continue cardiolipin synthesis. Fourth, magnesium-dependent phosphatidate cytidylyltransferase catalyzes the conversion of PA into CDP-diacylglycerol. Fifth, CDP-diacylglycerol--glycerol-3-phosphate 3-phosphatidyltransferase synthesizes phosphatidylglycerophosphate (PGP). Sixth, phosphatidylglycerophosphatase and protein-tyrosine phosphatase dephosphorylates PGP to form phosphatidylglycerol (PG). Last, cardiolipin synthase catalyzes the synthesis of cardiolipin by transferring a phosphatidyl group from a second CDP-diacylglycerol to PG. It requires a divalent metal cation cofactor.

References
PMID 15057822, PMID 22673903, PMID 15489334, PMID 15632090